One subsystem of AGORA2 Staphylococcus aureus M1373, a genome-scale metabolic model of Staphylococcus aureus M1373, version 2.01: 6 reactions and 6 genes.

- D-Fructose 1-phosphate <=> Dihydroxyacetone phosphate + D-Glyceraldehyde in the cytosol. D-Fructose 1-Phosphate D-Glyceraldehyde-3-Phosphate-Lyase (EC 4.1.2.13), encoded by U91_RS17270.
- ATP + D-Mannose => ADP + H+ + D-Mannose 6-phosphate in the cytosol. Hexokinase (D-Mannose:ATP) (EC 2.7.1.1, 2.7.1.7), no gene assigned.
- D-Mannose 6-phosphate <=> D-Fructose 6-phosphate in the cytosol. Mannose-6-Phosphate Isomerase (EC 5.3.1.8), encoded by U91_RS06215 or U91_RS17360.
- D-Mannitol 1-phosphate + NAD+ <=> D-Fructose 6-phosphate + H+ + NADH in the cytosol. mannitol-1-phosphate 5-dehydrogenase (EC 1.1.1.17), encoded by U91_RS17415.
- D-Mannose 1-phosphate <=> D-Mannose 6-phosphate in the cytosol. Phosphomannomutase (EC 5.4.2.8), encoded by U91_RS05460.
- ATP + D-Fructose => ADP + D-Fructose 6-phosphate + H+ in the cytosol. Hexokinase (D-Fructose:ATP) (EC 2.7.1.1, 2.7.1.4), encoded by U91_RS16840.

Genes: U91_RS17270, U91_RS16840, U91_RS17415, U91_RS06215, U91_RS17360, U91_RS05460

Subsystem: Fructose and mannose metabolism